AGORA2 Escherichia coli BCE034 MS 14: Beta-alanine metabolism
Organism: Escherichia coli BCE034 MS 14
8 reactions and 19 genes.

reaction | equation | compartment | EC | gene rule | PMID
ABUTD: Aminobutyraldehyde Dehydrogenase | 4-Aminobutanal + Water + Nicotinamide adenine dinucleotide => 4-Aminobutanoate + 2 proton + Nicotinamide adenine dinucleotide - reduced | cytosol | 1.2.1.-, 1.2.1.19, 1.2.1.3 | (WP_000115948.1 or WP_001696509.1 or WP_000183978.1 or WP_000153502.1) or ECBCE034MS14_RS24035 or (WP_001375360.1 or WP_001696463.1 or ECBCE034MS14_RS05445) or ECBCE034MS14_RS15895 | -
ABUTR: 4-Aminobutyraldehyde:nad[c]+ oxidoreductase | 4-Aminobutanal + Water + Nicotinamide adenine dinucleotide phosphate <=> 4-Aminobutanoate + 2 proton + Nicotinamide adenine dinucleotide phosphate - reduced | cytosol | 1.2.1.3 | WP_000153502.1 or WP_000183978.1 or WP_000115948.1 or WP_001696509.1 | -
ASP1DC: Aspartate 1-Decarboxylase | L-aspartate + proton => beta-alanine + Carbon dioxide | cytosol | 4.1.1.11, 4.1.1.15 | 1116118.3.350.peg | -
BAMHH: beta-Alanyl-N(pai)-methyl-L-histidine hydrolase | Anserine + Water <=> 3-Methylhistidine + beta-alanine | cytosol | - | WP_000444561.1 | -
CEBALAOR: N-(D-1-carboxyethyl)-beta-alanine:NAD+ oxidoreductase(beta-alanine-forming) | beta-Alanopine + Water + Nicotinamide adenine dinucleotide <=> beta-alanine + proton + Nicotinamide adenine dinucleotide - reduced + Pyruvate | cytosol | - | WP_000624375.1 or ECBCE034MS14_RS28275 or ECBCE034MS14_RS23500 | -
NABALAAH: N-Acetyl-beta-alanine amidohydrolase | Water + N-Acetyl-beta-alanine <=> Acetate + beta-alanine | cytosol | - | ECBCE034MS14_RS20475 or WP_000271155.1 or WP_001324786.1 | -
BACOAAL: beta-Alanyl-CoA cmmonia-lyase | beta-Alanyl-CoA <=> proton + Ammonium + acryloyl-CoA(4-) | cytosol | - | WP_001230081.1 or ECBCE034MS14_RS02480 | -
BAMPPALDOX: Beta-Aminopropion Aldehyde:NAD+ Oxidoreductase | beta-Aminopropion aldehyde + Water + Nicotinamide adenine dinucleotide => beta-alanine + 2 proton + Nicotinamide adenine dinucleotide - reduced | cytosol | - | (WP_000115948.1 or WP_001696509.1 or WP_000183978.1 or WP_000153502.1) or ECBCE034MS14_RS15895 | -

Genes: WP_000115948.1, WP_001696509.1, WP_000183978.1, WP_000153502.1, ECBCE034MS14_RS24035, WP_001375360.1, WP_001696463.1, ECBCE034MS14_RS05445, ECBCE034MS14_RS15895, 1116118.3.350.peg, WP_001230081.1, ECBCE034MS14_RS02480, WP_000444561.1, WP_000624375.1, ECBCE034MS14_RS28275, ECBCE034MS14_RS23500, ECBCE034MS14_RS20475, WP_000271155.1, WP_001324786.1